# Aminoacyl-tRNA biosynthesis - Riemerella anatipestifer RA-CH-1
KEGG pathway rag00970
Organism: Riemerella anatipestifer RA-CH-1 (Prokaryotes > Bacteria > Bacteroidota > Riemerella)
Projected from a reference pathway through KEGG orthologs, so not all of it need apply to this organism.
Class: Genetic Information Processing > Translation

## Reactions
  L-Tyrosine => L-Tyrosyl-tRNA(Tyr). ATP + L-Tyrosine + tRNA(Tyr) <=> AMP + Diphosphate + L-Tyrosyl-tRNA(Tyr) (R02918, EC 6.1.1.1). Catalysed by tyrosyl-tRNA synthetase: B739_1230.
  L-Alanine => L-Alanyl-tRNA. ATP + L-Alanine + tRNA(Ala) <=> AMP + Diphosphate + L-Alanyl-tRNA (R03038, EC 6.1.1.7). Catalysed by alanyl-tRNA synthetase: B739_0319.
  L-Arginine => L-Arginyl-tRNA(Arg). ATP + L-Arginine + tRNA(Arg) <=> AMP + Diphosphate + L-Arginyl-tRNA(Arg) (R03646, EC 6.1.1.19). Catalysed by arginyl-tRNA synthetase: B739_1106.
  L-Asparagine => L-Asparaginyl-tRNA(Asn). ATP + L-Asparagine + tRNA(Asn) <=> AMP + Diphosphate + L-Asparaginyl-tRNA(Asn) (R03648, EC 6.1.1.22). Catalysed by asparaginyl-tRNA synthetase: B739_0327.
  L-Cysteine => L-Cysteinyl-tRNA(Cys). ATP + L-Cysteine + tRNA(Cys) <=> AMP + Diphosphate + L-Cysteinyl-tRNA(Cys) (R03650, EC 6.1.1.16). Catalysed by cysteinyl-tRNA synthetase: B739_0439.
  L-Glutamate => L-Glutamyl-tRNA(Gln). ATP + L-Glutamate + tRNA(Gln) <=> AMP + Diphosphate + L-Glutamyl-tRNA(Gln) (R03651, EC 6.1.1.24). Catalysed by nondiscriminating glutamyl-tRNA synthetase: B739_1030.
  L-Glutamine => Glutaminyl-tRNA. ATP + L-Glutamine + tRNA(Gln) <=> AMP + Diphosphate + Glutaminyl-tRNA (R03652, EC 6.1.1.18). Catalysed by glutaminyl-tRNA synthetase: B739_1580.
  Glycine => Glycyl-tRNA(Gly). ATP + Glycine + tRNA(Gly) <=> AMP + Diphosphate + Glycyl-tRNA(Gly) (R03654, EC 6.1.1.14). Catalysed by glycyl-tRNA synthetase: B739_0499.
  L-Histidine => L-Histidyl-tRNA(His). ATP + L-Histidine + tRNA(His) <=> AMP + Diphosphate + L-Histidyl-tRNA(His) (R03655, EC 6.1.1.21). Catalysed by histidyl-tRNA synthetase: B739_1730.
  L-Isoleucine => L-Isoleucyl-tRNA(Ile). ATP + L-Isoleucine + tRNA(Ile) <=> AMP + Diphosphate + L-Isoleucyl-tRNA(Ile) (R03656, EC 6.1.1.5). Catalysed by isoleucyl-tRNA synthetase: B739_0764.
  L-Leucine => L-Leucyl-tRNA. ATP + L-Leucine + tRNA(Leu) <=> AMP + Diphosphate + L-Leucyl-tRNA (R03657, EC 6.1.1.4). Catalysed by leucyl-tRNA synthetase: B739_0929.
  L-Lysine => L-Lysyl-tRNA. ATP + L-Lysine + tRNA(Lys) <=> AMP + Diphosphate + L-Lysyl-tRNA (R03658, EC 6.1.1.6). Catalysed by lysyl-tRNA synthetase, class II: B739_1835.
  L-Methionine => L-Methionyl-tRNA. ATP + L-Methionine + tRNA(Met) <=> AMP + Diphosphate + L-Methionyl-tRNA (R03659, EC 6.1.1.10). Catalysed by methionyl-tRNA synthetase: B739_1631.
  L-Methionyl-tRNA + 10-Formyltetrahydrofolate <=> Tetrahydrofolate + N-Formylmethionyl-tRNA (R03940, EC 2.1.2.9). Catalysed by methionyl-tRNA formyltransferase: B739_1250.
  L-Phenylalanine => L-Phenylalanyl-tRNA(Phe). ATP + L-Phenylalanine + tRNA(Phe) <=> AMP + Diphosphate + L-Phenylalanyl-tRNA(Phe) (R03660, EC 6.1.1.20). Catalysed by phenylalanyl-tRNA synthetase alpha chain: B739_0230; phenylalanyl-tRNA synthetase beta chain: B739_1697.
  L-Proline => L-Prolyl-tRNA(Pro). ATP + L-Proline + tRNA(Pro) <=> AMP + Diphosphate + L-Prolyl-tRNA(Pro) (R03661, EC 6.1.1.15). Catalysed by prolyl-tRNA synthetase: B739_1206.
  L-Serine => L-Seryl-tRNA(Ser). ATP + L-Serine + tRNA(Ser) <=> AMP + Diphosphate + L-Seryl-tRNA(Ser) (R03662, EC 6.1.1.11). Catalysed by seryl-tRNA synthetase: B739_0920.
  L-Threonine => L-Threonyl-tRNA(Thr). ATP + L-Threonine + tRNA(Thr) <=> AMP + Diphosphate + L-Threonyl-tRNA(Thr) (R03663, EC 6.1.1.3). Catalysed by threonyl-tRNA synthetase: B739_1847.
  L-Tryptophan => L-Tryptophanyl-tRNA(Trp). ATP + L-Tryptophan + tRNA(Trp) <=> AMP + Diphosphate + L-Tryptophanyl-tRNA(Trp) (R03664, EC 6.1.1.2). Catalysed by tryptophanyl-tRNA synthetase: B739_0622.
  L-Valine => L-Valyl-tRNA(Val). ATP + L-Valine + tRNA(Val) <=> AMP + Diphosphate + L-Valyl-tRNA(Val) (R03665, EC 6.1.1.9). Catalysed by valyl-tRNA synthetase: B739_1190.
  L-Aspartate => L-Aspartyl-tRNA(Asp). tRNA(Asp) + L-Aspartate + ATP <=> L-Aspartyl-tRNA(Asp) + Diphosphate + AMP (R05577, EC 6.1.1.12). Catalysed by aspartyl-tRNA synthetase: B739_1895.
  L-Glutamate => L-Glutamyl-tRNA(Glu). tRNA(Glu) + L-Glutamate + ATP <=> L-Glutamyl-tRNA(Glu) + Diphosphate + AMP (R05578, EC 6.1.1.17, 6.1.1.24). Catalysed by glutamyl-tRNA synthetase: B739_1030.
  L-Serine => L-Seryl-tRNA(Sec). ATP + L-Serine + tRNA(Sec) <=> AMP + Diphosphate + L-Seryl-tRNA(Sec) (R08218, EC 6.1.1.11). Catalysed by seryl-tRNA synthetase: B739_0920.

## Other genes on the map
  trnA (B739_2260): tRNA-Ala [K14218]
  trnA (B739_2240): tRNA-Ala [K14218]
  trnA (B739_2246): tRNA-Ala [K14218]
  trnA (B739_2274): tRNA-Ala [K14218]
  trnR (B739_2257): tRNA-Arg [K14219]
  trnR (B739_2259): tRNA-Arg [K14219]
  trnR (B739_2249): tRNA-Arg [K14219]
  trnN (B739_2238): tRNA-Asn [K14220]
  trnD (B739_2255): tRNA-Asp [K14221]
  trnD (B739_2256): tRNA-Asp [K14221]
  trnC (B739_2244): tRNA-Cys [K14222]
  trnQ (B739_2235): tRNA-Gln [K14223]
  trnE (B739_2242): tRNA-Glu [K14224]
  trnE (B739_2243): tRNA-Glu [K14224]
  trnG (B739_2270): tRNA-Gly [K14225]
  trnG (B739_2266): tRNA-Gly [K14225]
  trnH (B739_2241): tRNA-His [K14226]
  trnI (B739_2239): tRNA-Ile [K14227]
  trnI (B739_2245): tRNA-Ile [K14227]
  trnI (B739_2273): tRNA-Ile [K14227]
  trnI (B739_2251): tRNA-Ile [K14227]
  trnL (B739_2267): tRNA-Leu [K14228]
  trnL (B739_2265): tRNA-Leu [K14228]
  trnL (B739_2253): tRNA-Leu [K14228]
  trnL (B739_2234): tRNA-Leu [K14228]
  trnK (B739_2252): tRNA-Lys [K14229]
  trnK (B739_2254): tRNA-Lys [K14229]
  trnM (B739_2250): tRNA-Met [K14230]
  trnM (B739_2261): tRNA-Met [K14230]
  trnM (B739_2263): tRNA-Met [K14230]
  trnF (B739_2264): tRNA-Phe [K14231]
  trnP (B739_2248): tRNA-Pro [K14232]
  trnS (B739_2247): tRNA-Ser [K14233]
  trnS (B739_2262): tRNA-Ser [K14233]
  trnS (B739_2258): tRNA-Ser [K14233]
  trnT (B739_2271): tRNA-Thr [K14234]
  trnT (B739_2268): tRNA-Thr [K14234]
  trnW (B739_2272): tRNA-Trp [K14235]
  trnY (B739_2269): tRNA-Tyr [K14236]
  trnV (B739_2237): tRNA-Val [K14237]
  trnV (B739_2236): tRNA-Val [K14237]
